SRR9220546.asm1 (Gibbons-Lab/2021_microbiome_course_data): Glutamate metabolism
Organism: an organism or community that the file does not name
8 reactions and 14 genes.
The model file names no subsystems; reactions are grouped by the subsystem or pathway that their identifiers have in BiGG, VMH, KEGG or MetaCyc, so a group may be only a fragment of its pathway.

1. Glutaminase, EC 1.4.1.13, 1.4.7.1, 3.5.1.2, 3.5.1.38, 4.3.3.6, 6.3.4.2, 6.3.5.2, 6.3.5.4, 6.3.5.5
   L-Glutamine + H2O → L-Glutamate + Ammonium  (periplasm)
   Genes: k141_24_8

2. UDP N acetylglucosamine diphosphorylase, EC 2.7.7.23
   N-Acetyl-D-glucosamine 1-phosphate + H+ + UTP ⇌ Diphosphate + UDP-N-acetyl-D-galactosamine  (cytosol)
   Genes: k141_63_25

3. Glutamine synthetase, EC 6.3.1.2
   ATP + L-Glutamate + Ammonium → ADP + L-Glutamine + H+ + Phosphate  (cytosol)
   Genes: k141_64_8

4. Glutaminase, EC 1.4.1.13, 1.4.7.1, 3.5.1.2, 3.5.1.38, 4.3.3.6, 6.3.4.2, 6.3.5.2, 6.3.5.4, 6.3.5.5
   L-Glutamine + H2O → L-Glutamate + Ammonium  (cytosol)
   Genes: k141_103_13 or k141_129_23 or k141_183_27 or k141_24_8 or k141_80_8 or k141_80_9 or k141_88_50

5. Glutamate dehydrogenase  NAD, EC 1.4.1.2, 1.4.1.3, 1.4.1.4
   L-Glutamate + H2O + NAD+ ⇌ 2-Oxoglutarate + H+ + NADH + Ammonium  (cytosol)
   Genes: k141_186_2

6. Glutamate dehydrogenase (NADP), EC 1.4.1.13, 1.4.1.3, 1.4.1.4
   L-Glutamate + H2O + NADP+ ⇌ 2-Oxoglutarate + H+ + NADPH + Ammonium  (cytosol)
   Genes: k141_186_2

7. Glutamate synthase  NADH2, EC 1.4.1.14
   2-Oxoglutarate + L-Glutamine + H+ + NADH → 2 L-Glutamate + NAD+  (cytosol)
   Genes: k141_80_47 or k141_84_96 or k141_88_50

8. Glutamate synthase (NADPH), EC 1.4.1.13
   2-Oxoglutarate + L-Glutamine + H+ + NADPH → 2 L-Glutamate + NADP+  (cytosol)
   Genes: k141_111_57 or k141_136_59 or k141_84_96 or k141_88_50

Genes: k141_64_8, k141_186_2, k141_103_13, k141_129_23, k141_183_27, k141_24_8, k141_80_8, k141_80_9, k141_88_50, k141_80_47, k141_84_96, k141_111_57, k141_136_59, k141_63_25